KBase model GCF_000260985.4: Oxidative Phosphorylation
Organism: Methylophaga nitratireducenticrescens
8 reactions and 21 genes.
The model file names no subsystems; reactions are grouped by the subsystem or pathway that their identifiers have in BiGG, VMH, KEGG or MetaCyc, so a group may be only a fragment of its pathway.

1. hydrogenase (ubiquinone-8: 2 protons) (rxn10118_c0), EC 1.18.99.1
   2 H+ [cytosol] + H2 [cytosol] + Ubiquinone-8 [cytosol] -> 2 H+ [extracellular space] + Ubiquinol-8 [cytosol]
   Genes: Q7A_RS05205 and Q7A_RS09090

2. succinate dehyrdogenase (rxn10126_c0)
   FADH2 + Ubiquinone-8 -> FAD + H+ + Ubiquinol-8  (cytosol)
   Genes: Q7A_RS07615 and Q7A_RS07620

3. quinone reductase (rxn08976_c0), EC 1.6.5.2, 1.6.5.3
   NADH + H+ + 2-Demethylmenaquinone 8 -> NAD + 2-Demethylmenaquinol 8  (cytosol)
   Genes: Q7A_RS04120 and Q7A_RS01470

4. Glucose dehydrogenase (ubiquinone-8 as acceptor) (rxn10116_c0)
   H2O [cytosol] + D-Glucose [cytosol] + Ubiquinone-8 [extracellular space] -> H+ [cytosol] + GLCN [cytosol] + Ubiquinol-8 [extracellular space]
   Genes: Q7A_RS11410

5. Nitrate reductase (Ubiquinol-8) (rxn10120_c0), EC 1.7.99.4
   2 H+ [cytosol] + Nitrate [cytosol] + Ubiquinol-8 [cytosol] -> H2O [cytosol] + 2 H+ [extracellular space] + Nitrite [cytosol] + Ubiquinone-8 [cytosol]
   Genes: Q7A_RS11490 or (Q7A_RS02245 and Q7A_RS02090 and Q7A_RS02075 and Q7A_RS02085 and Q7A_RS02080 and Q7A_RS02255 and Q7A_RS02260 and Q7A_RS02250)

6. Nitrate reductase (Menaquinol-8) (rxn10121_c0)
   2 H+ [cytosol] + Nitrate [cytosol] + Menaquinol 8 [cytosol] <-> H2O [cytosol] + 2 H+ [extracellular space] + Nitrite [cytosol] + Menaquinone 8 [cytosol]
   Genes: Q7A_RS11500 or Q7A_RS11490 or (Q7A_RS02245 and Q7A_RS02090 and Q7A_RS02075 and Q7A_RS02085 and Q7A_RS02080 and Q7A_RS02255 and Q7A_RS02260 and Q7A_RS02250)

7. NADH dehydrogenase (menaquinone-8 & 0 protons) (rxn08971_c0), EC 1.6.5.3
   NADH + H+ + Menaquinone 8 -> NAD + Menaquinol 8  (cytosol)
   Genes: Q7A_RS04120 and Q7A_RS01470

8. cytochrome oxidase bd (menaquinol-8: 2 protons) (rxn10806_c0)
   0.5 O2 [cytosol] + 2 H+ [cytosol] + Menaquinol 8 [cytosol] -> H2O [cytosol] + 2 H+ [extracellular space] + Menaquinone 8 [cytosol]
   Genes: Q7A_RS02975 or Q7A_RS09090 or Q7A_RS02980 or Q7A_RS09095 or Q7A_RS07610